Cell wall biosynthesis in Streptococcus pneumoniae CDC1873 00
Subsystem of AGORA2 Streptococcus pneumoniae CDC1873 00, a genome-scale metabolic model of Streptococcus pneumoniae CDC1873 00, version 2.01. It holds 52 reactions and 20 genes.

1. CDP-glycerol polyglycerophosphate glycerophosphotransferase
   N-Acetyl-beta-D-mannosaminyl-1,4-N-acetyl-D- glucosaminyldiphosphoundecaprenol + 45 CDPglycerol <-> 45 CMP + 45 H+ + Prenol-45n teichoic acid  (cytosol)

2. D-alanine-polyphosphoribitol ligase
   45 D-alanine + 45 ATP + Prenol-45n teichoic acid -> 45 AMP + 45 H2O + 45 Diphosphate + Prenol-45n teichoic acid-alanine substituted  (cytosol)
   Genes: SP187300_RS10890 and SP187300_RS10895 and SP187300_RS10900 and SP187300_RS10905

3. Teichoic acid D-alanine substituted export
   Peptidoglycan polymer (n-1 subunits) + Prenol-45n teichoic acid-alanine substituted <-> glycerol teichoic acid (n=45), linked, D-ala substituted + Undecaprenyl phosphate  (cytosol)

4. UDP-N-acetylglucosamine:undecaprenylphosphate N-acetylglucosamine -1-phosphate transferase, EC 2.7.8.33
   UDP-N-acetyl-alpha-D-glucosamine(2-) + Undecaprenyl phosphate -> UMP + Undecaprenyl diphospho N-acetyl-glucosamine  (cytosol)

5. Minor teichoic acid synthesis (n=30)
   H2O + 30 UDP-N-acetyl-D-galactosamine(2-) + 30 UDPglucose <-> minor teichoic acid (acetylgalactosamine glucose phosphate, n=30) + 30 UDP + 30 UMP  (cytosol)

6. phospho-N-acetylmuramoyl-pentapeptide-transferase (gamma-glutamate), EC 2.7.8.13
   UDP-N-acetylmuramoyl-L-alanyl-gamma-D-glutamyl-L-lysyl-D-alanyl-D-alanine + Undecaprenyl phosphate -> Undecaprenyl-diphospho-N-acetylmuramoyl-L-alanyl-gamma-D-glutamyl-L-lysyl-D-alanyl-D-alanine + UMP  (cytosol)
   Genes: SP187300_RS11920

7. UDP-N-acetylglucosamine-N-acetylmuramyl-(pentapeptide)pyrophosphoryl-undecaprenol N-acetylglucosamine transferase, EC 2.4.1.227
   Undecaprenyl-diphospho-N-acetylmuramoyl-L-alanyl-gamma-D-glutamyl-L-lysyl-D-alanyl-D-alanine + UDP-N-acetyl-alpha-D-glucosamine(2-) -> H+ + Undecaprenyl-diphospho-N-acetylmuramoyl-(N-acetylglucosamine)-L-alanyl-gamma-D-glutamyl-L-lysyl-D-alanyl-D-alanine + UDP  (cytosol)
   Genes: SP187300_RS06215

8. glutamine synthetase (uaaGgla), EC 6.3.1.2
   ATP + Ammonium + Undecaprenyl-diphospho-N-acetylmuramoyl-(N-acetylglucosamine)-L-alanyl-gamma-D-glutamyl-L-lysyl-D-alanyl-D-alanine -> ADP + H+ + phosphate + Undecaprenyl-diphospho-N-acetylmuramoyl-(N-acetylglucosamine)-L-alanyl-D-isoglutaminyl-L-lysyl-D-alanyl-D-alanine  (cytosol)
   Genes: SP187300_RS05495

9. phospho-N-acetylmuramoyl-pentapeptide-transferase (meso-2,6-diaminopimelate), EC 2.7.8.13
   Undecaprenyl phosphate + UDP-N-acetylmuramoyl-L-alanyl-D-glutamyl-meso-2,6-diaminopimeloyl-D-alanyl-D-alanine -> Undecaprenyl-diphospho-N-acetylmuramoyl-L-alanyl-D-glutamyl-meso-2,6-diaminopimeloyl-D-alanyl-D-alanine + UMP  (cytosol)
   Genes: SP187300_RS11920

10. UDP-N-acetylglucosamine-N-acetylmuramyl-(pentapeptide)pyrophosphoryl-undecaprenol N-acetylglucosamine transferase, EC 2.4.1.227
   UDP-N-acetyl-alpha-D-glucosamine(2-) + Undecaprenyl-diphospho-N-acetylmuramoyl-L-alanyl-D-glutamyl-meso-2,6-diaminopimeloyl-D-alanyl-D-alanine -> H+ + Undecaprenyl-diphospho-N-acetylmuramoyl-(N-acetylglucosamine)-L-ala-D-glu-meso-2,6-diaminopimeloyl-D-ala-D-ala + UDP  (cytosol)
   Genes: SP187300_RS06215

11. glutamine synthetase (uaagmda), EC 6.3.1.2
   ATP + Ammonium + Undecaprenyl-diphospho-N-acetylmuramoyl-(N-acetylglucosamine)-L-ala-D-glu-meso-2,6-diaminopimeloyl-D-ala-D-ala -> ADP + H+ + phosphate + Undecaprenyl-diphospho-N-acetylmuramoyl-(N-acetylglucosamine)-L-alanyl-D-glutaminyl-meso-2,6-diaminopimeloyl-D-alanyl-D-alanine  (cytosol)
   Genes: SP187300_RS05495

12. Peptidoglycan subunit synthesis
   Peptidoglycan polymer (n-1 subunits) + H+ + Undecaprenyl-diphospho-N-acetylmuramoyl-(N-acetylglucosamine)-L-ala-D-glu-meso-2,6-diaminopimeloyl-D-ala-D-ala -> Peptidoglycan polymer (n subunits) + CO2 + Undecaprenyl diphosphate  (cytosol)
   Genes: SP187300_RS12695 or SP187300_RS04905 or SP187300_RS11310

13. undecaprenyl-diphosphatase, EC 3.6.1.27
   H2O + Undecaprenyl diphosphate -> H+ + phosphate + Undecaprenyl phosphate  (cytosol)

14. Teichoic acid glucose substituted export
   Peptidoglycan polymer (n-1 subunits) + Prenol-45n teichoic acid-glucose substituted <-> glycerol teichoic acid (n=45), linked, glucose substituted + Undecaprenyl phosphate  (cytosol)

15. Teichoic acid unsubstituted export
   Peptidoglycan polymer (n-1 subunits) + Prenol-45n teichoic acid <-> glycerol teichoic acid (n=45), linked, unsubstituted + Undecaprenyl phosphate  (cytosol)

16. Polyglycerol-phosphate alpha-glucosyltransferase
   Prenol-45n teichoic acid + 45 UDPglucose <-> 45 H+ + Prenol-45n teichoic acid-glucose substituted + 45 UDP  (cytosol)

17. glucosamine-1-phosphate N-acetyltransferase, EC 2.3.1.157
   Acetyl-CoA + D-Glucosamine 1-phosphate -> N-Acetyl-D-glucosamine 1-phosphate + CoA + H+  (cytosol)
   Genes: 453362.4.484_5_4.peg

18. glutamine synthetase (uaaAgld), EC 6.3.1.2
   ATP + Ammonium + Undecaprenyl-diphospho-N-acetylmuramoyl-(N-acetylglucosamine)-L-alanyl-D-glutamyl-L-lysyl-D-alanyl-D-alanine -> ADP + H+ + phosphate + Undecaprenyl-diphospho-N-acetylmuramoyl-(N-acetylglucosamine)-L-alanyl-D-glutaminyl-L-lysyl-D-alanyl-D-alanine  (cytosol)
   Genes: SP187300_RS05495

19. Hexadecanoyl(palmitoyl)-glycerol-3-phosphate O-acyltransferase
   Glycerol 3-phosphate + fa6coa,Iso-C16:0 CoA Isohexadecanoyl-CoA <-> 1-hexadecanoyl-sn-glycerol 3-phosphate + CoA  (cytosol)
   Genes: SP187300_RS09505 and SP187300_RS14060

20. isoheptadecanoyl-UDP-glucosyltransferase (monoglucosyl)
   1,2-Diisoheptadecanoyl-sn-glycerol + UDPglucose <-> H+ + Monoglucosyl-1,2 diisoheptadecanoylglycerol + UDP  (cytosol)

21. isoheptadecanoyl-UDP-glucosyltransferase (diglucosyl)
   Monoglucosyl-1,2 diisoheptadecanoylglycerol + UDPglucose <-> Diglucosyl-1,2 diisoheptadecanoylglycerol + H+ + UDP  (cytosol)

22. isoheptadecanoyl-lipoteichoic acid synthesis (n=24), linked, unsubstituted, EC 2.7.8.12
   24 CDPglycerol + Diglucosyl-1,2 diisoheptadecanoylglycerol <-> 24 CMP + 24 H+ + Isoheptadecanoyllipoteichoic acid (n=24), linked, unsubstituted  (cytosol)

23. Isoheptadecanoyl-lipoteichoic acid synthesis n=24 linked glucose substituted
   Isoheptadecanoyllipoteichoic acid (n=24), linked, unsubstituted + 24 UDPglucose <-> 24 H+ + Isoheptadecanoyllipoteichoic acid (n=24), linked, glucose substituted + 24 UDP  (cytosol)

24. Isoheptadecanoyl-lipoteichoic acid synthesis n=24 unlinked D-alanine substituted
   24 D-alanine + 24 ATP + Isoheptadecanoyllipoteichoic acid (n=24), linked, unsubstituted -> 24 AMP + 24 H2O + Isoheptadecanoyllipoteichoic acid (n=24), linked, D-alanine substituted + 24 Diphosphate  (cytosol)
   Genes: SP187300_RS10905

25. isoheptadecanoyl-lipoteichoic acid synthesis (n=24), linked, N-acetylglucosamine substituted, EC 2.7.8.-
   Isoheptadecanoyllipoteichoic acid (n=24), linked, unsubstituted + 24 UDP-N-acetyl-alpha-D-glucosamine(2-) <-> 24 H+ + Isoheptadecanoyllipoteichoic acid (n=24), linked, N-acetyl-D-glucosamine + 24 UDP  (cytosol)

26. phosphoglucosamine mutase, EC 5.4.2.10
   D-Glucosamine 1-phosphate <-> D-Glucosamine 6-phosphate  (cytosol)
   Genes: 453362.4.991_3.peg

27. Stearoyl-glycerol-3-phosphate O-acyltransferase
   Glycerol 3-phosphate + Stearoyl-CoA (n-C18:0CoA) -> 1-octadecanoyl-sn-glycerol 3-phosphate + CoA  (cytosol)
   Genes: SP187300_RS09505 and SP187300_RS14060

28. Stearoyl-UDP-glucosyltransferase monoglucosyl
   1,2-Diacyl-sn-glycerol (dioctadecanoyl, n-C18:0) + UDPglucose -> H+ + Monoglucosyl-1,2 distearoylglycerol + UDP  (cytosol)

29. Stearoyl-UDP-glucosyltransferase diglucosyl
   Monoglucosyl-1,2 distearoylglycerol + UDPglucose -> Diglucosyl-1,2 distearoylglycerol + H+ + UDP  (cytosol)

30. stearoyl-lipoteichoic acid synthesis (n=24), linked, unsubstituted, EC 2.7.8.12
   24 CDPglycerol + Diglucosyl-1,2 distearoylglycerol <-> 24 CMP + 24 H+ + Stearoyllipoteichoic acid (n=24), linked, unsubstituted  (cytosol)

31. Stearoyl-lipoteichoic acsd synthesis n=24 linked glucose substituted
   Stearoyllipoteichoic acid (n=24), linked, unsubstituted + 24 UDPglucose <-> 24 H+ + Stearoyllipoteichoic acid (n=24), linked, glucose substituted + 24 UDP  (cytosol)

32. Stearoyl-lipoteichoic acid synthesis n=24 unlinked D-alanine substituted
   24 D-alanine + 24 ATP + Stearoyllipoteichoic acid (n=24), linked, unsubstituted -> 24 AMP + 24 H2O + 24 Diphosphate + Stearoyllipoteichoic acid (n=24), linked, D-alanine substituted  (cytosol)
   Genes: SP187300_RS10905

33. stearoyl-lipoteichoic acid synthesis (n=24), linked, N-acetylglucosamine substituted, EC 2.7.8.-
   Stearoyllipoteichoic acid (n=24), linked, unsubstituted + 24 UDP-N-acetyl-alpha-D-glucosamine(2-) <-> 24 H+ + Stearoyllipoteichoic acid (n=24), linked, N-acetyl-D-glucosamine + 24 UDP  (cytosol)

34. Tetradecanoyl-CoA(myristoyl)-glycerol-3-phosphate O-acyltransferase
   Glycerol 3-phosphate + Tetradecanoyl-CoA (n-C14:0CoA) <-> 1-tetradecanoyl-sn-glycerol 3-phosphate + CoA  (cytosol)
   Genes: SP187300_RS14060 and SP187300_RS09505

35. DTDP-4-Dehydrorhamnose 3, 5-Epimerase, EC 5.1.3.13
   dTDP-4-dehydro-6-deoxy-alpha-D-glucose(2-) -> dTDP-4-dehydro-6-deoxy-L-mannose(2-)  (cytosol)
   Genes: SP187300_RS04875

36. anteisoheptadecanoyl-lipoteichoic acid synthesis (n=24), linked, unsubstituted, EC 2.7.8.12
   24 CDPglycerol + Diglucosyl-1,2 dianteisoheptadecanoylglycerol <-> Anteisoheptadecanoyllipoteichoic acid (n=24), linked, unsubstituted + 24 CMP + 24 H+  (cytosol)

37. Anteisoheptadecanoyl-lipoteichoic acid synthesis n=24 linked glucose substituted
   Anteisoheptadecanoyllipoteichoic acid (n=24), linked, unsubstituted + 24 UDPglucose <-> Anteisoheptadecanoyllipoteichoic acid (n=24), linked, glucose substituted + 24 H+ + 24 UDP  (cytosol)

38. Anteisoheptadecanoyl-lipoteichoic acid synthesis n=24 unlinked D-alanine substituted
   Anteisoheptadecanoyllipoteichoic acid (n=24), linked, unsubstituted + 24 D-alanine + 24 ATP -> Anteisoheptadecanoyllipoteichoic acid (n=24), linked, D-alanine substituted + 24 AMP + 24 H2O + 24 Diphosphate  (cytosol)
   Genes: SP187300_RS10905

39. anteisoheptadecanoyl-lipoteichoic acid synthesis (n=24), linked, N-acetylglucosamine substituted, EC 2.7.8.-
   Anteisoheptadecanoyllipoteichoic acid (n=24), linked, unsubstituted + 24 UDP-N-acetyl-alpha-D-glucosamine(2-) <-> Anteisoheptadecanoyllipoteichoic acid (n=24), linked, N-acetyl-D-glucosamine + 24 H+ + 24 UDP  (cytosol)

40. Myristoyl-lipoteichoic acid synthesis n=24 unlinked D-alanine substituted
   24 D-alanine + 24 ATP + Myristoyllipoteichoic acid (n=24), linked, unsubstituted -> 24 AMP + 24 H2O + Myristoyllipoteichoic acid (n=24), linked, D-alanine substituted + 24 Diphosphate  (cytosol)
   Genes: SP187300_RS10905

41. Palmitoyl-lipoteichoic acid synthesis n=24 unlinked D-alanine substituted
   24 D-alanine + 24 ATP + Palmitoyllipoteichoic acid (n=24), linked, unsubstituted -> 24 AMP + 24 H2O + Palmitoyllipoteichoic acid (n=24), linked, D-alanine substituted + 24 Diphosphate  (cytosol)
   Genes: SP187300_RS10905

42. Anteisopentadecanoyl-lipoteichoic acid synthesis n=24 unlinked D-alanine substituted
   Anteisopentadecanoyllipoteichoic acid (n=24), linked, unsubstituted + 24 D-alanine + 24 ATP -> Anteisopentadecanoyllipoteichoic acid (n=24), linked, D-alanine substituted + 24 AMP + 24 H2O + 24 Diphosphate  (cytosol)
   Genes: SP187300_RS10905

43. Isotetradecanoyl-lipoteichoic acid synthesis n=24 unlinked D-alanine substituted
   24 D-alanine + 24 ATP + Isotetradecanoyllipoteichoic acid (n=24), linked, unsubstituted -> 24 AMP + 24 H2O + Isotetradecanoyllipoteichoic acid (n=24), linked, D-alanine substituted + 24 Diphosphate  (cytosol)
   Genes: SP187300_RS10905

44. Isopentadecanoyl-lipoteichoic acid synthesis n=24 unlinked D-alanine substituted
   24 D-alanine + 24 ATP + Isopentadecanoyllipoteichoic acid (n=24), linked, unsubstituted -> 24 AMP + 24 H2O + Isopentadecanoyllipoteichoic acid (n=24), linked, D-alanine substituted + 24 Diphosphate  (cytosol)
   Genes: SP187300_RS10905

45. Isohexadecanoyl-lipoteichoic acid synthesis n=24 unlinked D-alanine substituted
   24 D-alanine + 24 ATP + Isohexadecanoyllipoteichoic acid (n=24), linked, unsubstituted -> 24 AMP + 24 H2O + Isohexadecanoyllipoteichoic acid (n=24), linked, D-alanine substituted + 24 Diphosphate  (cytosol)
   Genes: SP187300_RS10905

46. UDP-N-acetylenolpyruvoylglucosamine reductase, EC 1.1.1.158
   H+ + NADPH + UDP-N-acetyl-3-O-(1-carboxyvinyl)-D-glucosamine -> NADP+ + UDP-N-acetylmuramate  (cytosol)
   Genes: SP187300_RS13485

47. UDP-N-acetylmuramoyl-L-alanine synthetase, EC 6.3.2.8
   L-alanine + ATP + UDP-N-acetylmuramate -> ADP + H+ + phosphate + UDP-N-acetylmuramoyl-L-alanine  (cytosol)
   Genes: SP187300_RS15000

48. UDP-N-acetylmuramoyl-L-alanyl-D-glutamate synthetase, EC 6.3.2.9
   ATP + D-Glutamate + UDP-N-acetylmuramoyl-L-alanine -> ADP + H+ + phosphate + UDP-N-acetylmuramoyl-L-alanyl-D-glutamate  (cytosol)
   Genes: SP187300_RS06210

49. UDP-N-acetylmuramoyl-L-alanyl-D-glutamyl-meso-2,6-diaminopimelate synthetase, EC 6.3.2.13
   meso-2,6-Diaminoheptanedioate + ATP + UDP-N-acetylmuramoyl-L-alanyl-D-glutamate -> ADP + H+ + phosphate + UDP-N-acetylmuramoyl-L-alanyl-D-gamma-glutamyl-meso-2,6-diaminopimelate  (cytosol)

50. UDP-N-acetylmuramoyl-L-alanyl-D-glutamyl-meso-2,6-diaminopimeloyl-D-alanyl-D-alanine synthetase, EC 6.3.2.15
   D-Alanyl-D-alanine + ATP + UDP-N-acetylmuramoyl-L-alanyl-D-gamma-glutamyl-meso-2,6-diaminopimelate -> ADP + H+ + phosphate + UDP-N-acetylmuramoyl-L-alanyl-D-glutamyl-meso-2,6-diaminopimeloyl-D-alanyl-D-alanine  (cytosol)

51. Undecaprenyl diphosphate synthase, EC 2.5.1.31
   Farnesyl diphosphate + 8 Isopentenyl diphosphate -> 8 Diphosphate + Undecaprenyl diphosphate  (cytosol)
   Genes: SP187300_RS13790

52. URFGTT, EC 2.1.1.-
   2-Octaprenyl-6-methoxy-1,4-benzoquinone + S-Adenosyl-L-methionine -> 2-Octaprenyl-3-methyl-6-methoxy-1,4-benzoquinone + S-Adenosyl-L-homocysteine + H+  (cytosol)
   Genes: 453362.4.972_13.peg